One subsystem of AGORA 1.03 Clostridium clariflavum DSM 19732, a genome-scale metabolic model of Clostridium clariflavum DSM 19732: 12 reactions and 19 genes.

1. 3-deoxy-D-arabino-heptulosonate 7-phosphate synthetase, EC 2.5.1.54
   D-Erythrose 4-phosphate + H2O + Phosphoenolpyruvate → 2-Dehydro-3-deoxy-D-arabino-heptonate 7-phosphate + phosphate  (cytosol)
   Genes: unknown genes and (g.27460.CDS.2609 or g.27460.CDS.753)

2. 3-dehydroquinate synthase, EC 4.2.3.4
   2-Dehydro-3-deoxy-D-arabino-heptonate 7-phosphate → 3-Dehydroquinate + phosphate  (cytosol)
   Genes: g.27460.CDS.2182

3. 3-dehydroquinate dehydratase, irreversible, EC 4.2.1.10
   3-Dehydroquinate → 3-Dehydroshikimate + H2O  (cytosol)
   Genes: g.27460.CDS.1903

4. shikimate dehydrogenase, EC 1.1.1.25, 1.1.1.282
   3-Dehydroshikimate + H+ + NADPH ⇌ NADP+ + Shikimate  (cytosol)
   Genes: g.27460.CDS.1439

5. shikimate kinase, EC 2.7.1.71
   ATP + Shikimate → ADP + H+ + Shikimate 5-phosphate  (cytosol)
   Genes: 720554.3.peg.1921 or 720554.3.peg.71

6. 3-phosphoshikimate 1-carboxyvinyltransferase, EC 2.5.1.19
   Phosphoenolpyruvate + Shikimate 5-phosphate ⇌ 5-O-(1-Carboxyvinyl)-3-phosphoshikimate + phosphate  (cytosol)
   Genes: 720554.3.peg.3460 or 720554.3.peg.548

7. chorismate synthase, EC 4.2.3.5
   5-O-(1-Carboxyvinyl)-3-phosphoshikimate → chorismate + phosphate  (cytosol)
   Genes: 720554.3.peg.1920

8. chorismate mutase, EC 5.4.99.5
   chorismate → Prephenate  (cytosol)
   Genes: 720554.3.peg.1939

9. L-arogenate:2-oxoglutarate aminotransferase
   L-Arogenate + Oxaloacetate ⇌ L-aspartate(1-) + Prephenate  (cytosol)
   Genes: 720554.3.peg.1388 or 720554.3.peg.1894 or 720554.3.peg.2693 or 720554.3.peg.2869 or 720554.3.peg.3262 or 720554.3.peg.4109

10. prephenate dehydratase, EC 4.2.1.51, 4.2.1.91
   H+ + Prephenate → CO2 + H2O + keto-phenylpyruvate  (cytosol)
   Genes: 720554.3.peg.122

11. Phenylalanine Transaminase, EC 2.6.1.1, 2.6.1.5, 2.6.1.57
   2-Oxoglutarate + L-phenylalanine ⇌ L-glutamate(1-) + keto-phenylpyruvate  (cytosol)
   Genes: 720554.3.peg.4109

12. 4-hydroxy-2-oxopentanoate aldolase, EC 4.1.2, 4.1.2.n4, 4.1.3.39
   4-Hydroxy-2-oxopentanoate → acetaldehyde + pyruvate  (cytosol)
   Genes: g.27460.CDS.3994 or g.27460.CDS.3994

Subsystem: Phenylalanine metabolism